Purine synthesis in Yersinia enterocolitica subsp palearctica 105 5Rr
Subsystem of AGORA2 Yersinia enterocolitica subsp palearctica 105 5Rr, a genome-scale metabolic model of Yersinia enterocolitica subsp palearctica 105 5Rr, version 2.01. It holds 13 reactions and 15 genes.

1. adenylsuccinate lyase, EC 4.3.2.2
   N6-(1,2-Dicarboxyethyl)-AMP <-> AMP + Fumarate  (cytosol)
   Genes: (WP_005158022.1 or YE105_RS12925) or (YE105_RS12925 or WP_005158022.1)
   Rhea 16856; KEGG R01083; MetaNetX MNXR95493

2. adenylosuccinate lyase, EC 4.3.2.2
   (S)-2-[5-Amino-1-(5-phospho-D-ribosyl)imidazole-4-carboxamido]succinate <-> 5-Amino-1-(5-Phospho-D-ribosyl)imidazole-4-carboxamide + Fumarate  (cytosol)
   Genes: (YE105_RS12925 or WP_005158022.1) or (WP_005158022.1 or YE105_RS12925)
   MetaNetX MNXR95494

3. Phosphoribosylaminoimidazolecarboxamide Formyltransferase, EC 2.1.2.3
   10-Formyltetrahydrofolate + 5-Amino-1-(5-Phospho-D-ribosyl)imidazole-4-carboxamide <-> 5-Formamido-1-(5-phospho-D-ribosyl)imidazole-4-carboxamide + 5,6,7,8-Tetrahydrofolate  (cytosol)
   Genes: 994476.3.321_12.peg
   Rhea 22195; KEGG R04560; MetaNetX MNXR95639

4. IMP Cyclohydrolase, EC 2.1.2.3, 3.5.4.10
   H2O + IMP <-> 5-Formamido-1-(5-phospho-D-ribosyl)imidazole-4-carboxamide  (cytosol)
   Genes: 994476.3.321_12.peg
   Rhea 18448; KEGG R01127; MetaNetX MNXR100783

5. Glutamine Phosphoribosyldiphosphate Amidotransferase, EC 2.4.2.14
   L-glutamine + H2O + 5-Phospho-alpha-D-ribose 1-diphosphate -> L-glutamate + Diphosphate + 5-Phospho-beta-D-ribosylamine  (cytosol)
   Genes: 994476.3.3045.peg
   Rhea 14908; KEGG R01072; MetaNetX MNXR100287

6. phosphoribosylglycinamide synthetase, EC 6.3.4.13
   ATP + Glycine + 5-Phospho-beta-D-ribosylamine -> ADP + N1-(5-Phospho-D-ribosyl)glycinamide + H+ + phosphate  (cytosol)
   Genes: 994476.3.320.peg
   MetaNetX MNXR69784

7. phosphoribosylglycinamide formyltransferase, irreversible, EC 2.1.2.2
   10-Formyltetrahydrofolate + N1-(5-Phospho-D-ribosyl)glycinamide -> N2-Formyl-N1-(5-phospho-D-ribosyl)glycinamide + H+ + 5,6,7,8-Tetrahydrofolate  (cytosol)
   Genes: 994476.3.2583_4.peg or 994476.3.3242_3.peg
   MetaNetX MNXR2551

8. Phosphoribosylformylglycinamidine Synthase, EC 6.3.5.3
   ATP + N2-Formyl-N1-(5-phospho-D-ribosyl)glycinamide + L-glutamine + H2O -> ADP + 2-(Formamido)-N1-(5-phospho-D-ribosyl)acetamidine + L-glutamate + H+ + phosphate  (cytosol)
   Genes: 994476.3.3339_5_6.peg or 994476.3.3339_5_6.peg
   MetaNetX MNXR103165

9. phosphoribosylaminoimidazole synthase, EC 6.3.3.1
   ATP + 2-(Formamido)-N1-(5-phospho-D-ribosyl)acetamidine -> ADP + 5-amino-1-(5-phospho-D-ribosyl)imidazole + 2 H+ + phosphate  (cytosol)
   Genes: 994476.3.3241_8.peg
   MetaNetX MNXR103157

10. Phosphoribosylaminoimidazole carboxylase, EC 4.1.1.21
   5-amino-1-(5-phospho-D-ribosyl)imidazole + ATP + Bicarbonate -> 5-amino-1-(5-phospho-D-ribosyl)imidazole-4-carboxylate + ADP + H+ + phosphate  (cytosol)
   Genes: 994476.3.1278_9.peg or 994476.3.1279_22.peg
   MetaNetX MNXR79878

11. phosphoribosylaminoimidazolesuccinocarboxamide synthase, EC 6.3.2.6
   5-amino-1-(5-phospho-D-ribosyl)imidazole-4-carboxylate + L-aspartate + ATP -> (S)-2-[5-Amino-1-(5-phospho-D-ribosyl)imidazole-4-carboxamido]succinate + ADP + H+ + phosphate  (cytosol)
   Genes: 994476.3.3230_10.peg
   MetaNetX MNXR103158

12. GAR transformylase-T, EC 2.1.2.-
   ATP + Formate + N1-(5-Phospho-D-ribosyl)glycinamide -> ADP + N2-Formyl-N1-(5-phospho-D-ribosyl)glycinamide + H+ + phosphate  (cytosol)
   Genes: YE105_RS12585 or WP_013650004.1
   MetaNetX MNXR2552

13. Insosine Kinase, EC 2.7.1.73
   ATP + Inosine -> ADP + H+ + IMP  (cytosol)
   Genes: YE105_RS06235
   Rhea 21143; KEGG R01131; MetaNetX MNXR100845